A KEGG organism pathway
Organism: Asticcacaulis sp. MM231 (Prokaryotes > Bacteria > Alphaproteobacteria > Asticcacaulis)
The steps and any description are KEGG's general ones. This genome's genes are matched to them by orthology.
Only part of this genome's gene assignments is listed here.

Reactions:
  trans-Hexadec-2-enoyl-CoA <=> (S)-3-Hydroxyhexadecanoyl-CoA. (S)-3-Hydroxyhexadecanoyl-CoA <=> trans-Hexadec-2-enoyl-CoA + H2O (R04738, EC 4.2.1.17). Catalysed by 3-hydroxyacyl-CoA dehydrogenase / enoyl-CoA hydratase / 3-hydroxybutyryl-CoA epimerase: fadJ (MMA231_02430).
  (S)-3-Hydroxyhexadecanoyl-CoA <=> 3-Oxopalmitoyl-CoA. (S)-3-Hydroxyhexadecanoyl-CoA + NAD+ <=> 3-Oxopalmitoyl-CoA + NADH + H+ (R04737, EC 1.1.1.35). Catalysed by 3-hydroxyacyl-CoA dehydrogenase / enoyl-CoA hydratase / 3-hydroxybutyryl-CoA epimerase: fadJ.
  trans-Tetradec-2-enoyl-CoA <=> (S)-3-Hydroxytetradecanoyl-CoA. (S)-3-Hydroxytetradecanoyl-CoA <=> trans-Tetradec-2-enoyl-CoA + H2O (R04740, EC 4.2.1.17). Catalysed by 3-hydroxyacyl-CoA dehydrogenase / enoyl-CoA hydratase / 3-hydroxybutyryl-CoA epimerase: fadJ.
  (S)-3-Hydroxytetradecanoyl-CoA <=> 3-Oxotetradecanoyl-CoA. (S)-3-Hydroxytetradecanoyl-CoA + NAD+ <=> 3-Oxotetradecanoyl-CoA + NADH (R04739, EC 1.1.1.35). Catalysed by 3-hydroxyacyl-CoA dehydrogenase / enoyl-CoA hydratase / 3-hydroxybutyryl-CoA epimerase: fadJ.
  2-trans-Dodecenoyl-CoA <=> (S)-3-Hydroxydodecanoyl-CoA. (S)-3-Hydroxydodecanoyl-CoA <=> 2-trans-Dodecenoyl-CoA + H2O (R04170, EC 4.2.1.17). Catalysed by 3-hydroxyacyl-CoA dehydrogenase / enoyl-CoA hydratase / 3-hydroxybutyryl-CoA epimerase: fadJ.
  (S)-3-Hydroxydodecanoyl-CoA <=> 3-Oxododecanoyl-CoA. (S)-3-Hydroxydodecanoyl-CoA + NAD+ <=> 3-Oxododecanoyl-CoA + NADH + H+ (R04741, EC 1.1.1.35). Catalysed by 3-hydroxyacyl-CoA dehydrogenase / enoyl-CoA hydratase / 3-hydroxybutyryl-CoA epimerase: fadJ.
  trans-Dec-2-enoyl-CoA <=> (S)-Hydroxydecanoyl-CoA. (S)-Hydroxydecanoyl-CoA <=> trans-Dec-2-enoyl-CoA + H2O (R04744, EC 4.2.1.17). Catalysed by 3-hydroxyacyl-CoA dehydrogenase / enoyl-CoA hydratase / 3-hydroxybutyryl-CoA epimerase: fadJ.
  trans-Oct-2-enoyl-CoA <=> (S)-3-Hydroxyoctanoyl-CoA. (S)-3-Hydroxyoctanoyl-CoA <=> trans-Oct-2-enoyl-CoA + H2O (R04746, EC 4.2.1.17). Catalysed by 3-hydroxyacyl-CoA dehydrogenase / enoyl-CoA hydratase / 3-hydroxybutyryl-CoA epimerase: fadJ.
  (S)-3-Hydroxyoctanoyl-CoA <=> 3-Oxooctanoyl-CoA. (S)-3-Hydroxyoctanoyl-CoA + NAD+ <=> 3-Oxooctanoyl-CoA + NADH + H+ (R04745, EC 1.1.1.35). Catalysed by 3-hydroxyacyl-CoA dehydrogenase / enoyl-CoA hydratase / 3-hydroxybutyryl-CoA epimerase: fadJ.
  trans-Hex-2-enoyl-CoA <=> (S)-Hydroxyhexanoyl-CoA. (S)-Hydroxyhexanoyl-CoA <=> trans-Hex-2-enoyl-CoA + H2O (R04749, EC 4.2.1.17). Catalysed by 3-hydroxyacyl-CoA dehydrogenase / enoyl-CoA hydratase / 3-hydroxybutyryl-CoA epimerase: fadJ.
  (S)-Hydroxyhexanoyl-CoA <=> 3-Oxohexanoyl-CoA. (S)-Hydroxyhexanoyl-CoA + NAD+ <=> 3-Oxohexanoyl-CoA + NADH + H+ (R04748, EC 1.1.1.35). Catalysed by 3-hydroxyacyl-CoA dehydrogenase / enoyl-CoA hydratase / 3-hydroxybutyryl-CoA epimerase: fadJ.
  3-Oxohexanoyl-CoA <=> Butanoyl-CoA + Acetyl-CoA. Acetyl-CoA + Butanoyl-CoA <=> CoA + 3-Oxohexanoyl-CoA (R01177, EC 2.3.1.9). Catalysed by acetyl-CoA C-acetyltransferase: phaA (MMA231_01064), thlA (MMA231_01493), fadA (MMA231_02431).
  Crotonoyl-CoA <=> (S)-3-Hydroxybutanoyl-CoA. (S)-3-Hydroxybutanoyl-CoA <=> Crotonoyl-CoA + H2O (R03026, EC 4.2.1.17). Catalysed by 3-hydroxyacyl-CoA dehydrogenase / enoyl-CoA hydratase / 3-hydroxybutyryl-CoA epimerase: fadJ.
  (S)-3-Hydroxybutanoyl-CoA <=> Acetoacetyl-CoA. (S)-3-Hydroxybutanoyl-CoA + NAD+ <=> Acetoacetyl-CoA + NADH + H+ (R01975, EC 1.1.1.35). Catalysed by 3-hydroxyacyl-CoA dehydrogenase / enoyl-CoA hydratase / 3-hydroxybutyryl-CoA epimerase: fadJ.
  Acetoacetyl-CoA <=> Acetyl-CoA. 2 Acetyl-CoA <=> CoA + Acetoacetyl-CoA (R00238, EC 2.3.1.9). Catalysed by acetyl-CoA C-acetyltransferase: phaA, thlA, fadA.
  (S)-3-Hydroxybutanoyl-CoA <=> (R)-3-Hydroxybutanoyl-CoA (R03276, EC 5.1.2.3). Catalysed by 3-hydroxyacyl-CoA dehydrogenase / enoyl-CoA hydratase / 3-hydroxybutyryl-CoA epimerase: fadJ.
  Acyl-carrier protein + Long-chain fatty acid <=> Long-chain acyl-[acyl-carrier protein]. ATP + Long-chain fatty acid + Acyl-carrier protein <=> AMP + Diphosphate + Long-chain acyl-[acyl-carrier protein] (R01406, EC 6.2.1.20). Catalysed by acyl-[acyl-carrier-protein]-phospholipid O-acyltransferase / long-chain-fatty-acid--[acyl-carrier-protein] ligase: aas (MMA231_01943).
  Glutaryl-CoA => Crotonoyl-CoA. Glutaryl-CoA + FAD <=> FADH2 + Crotonoyl-CoA + CO2 (R02487, EC 1.3.8.6). Catalysed by glutaryl-CoA dehydrogenase: acdA_2 (MMA231_02740).
  Primary alcohol <=> Aldehyde. Primary alcohol + NAD+ <=> Aldehyde + NADH + H+ (R00623, EC 1.1.1.1). Catalysed by S-(hydroxymethyl)glutathione dehydrogenase / alcohol dehydrogenase: flhA_1 (MMA231_01336); alcohol dehydrogenase, propanol-preferring: MMA231_03695.
  Oxidized rubredoxin => Reduced rubredoxin. 2 Reduced rubredoxin + NAD+ + H+ <=> 2 Oxidized rubredoxin + NADH (R02000, EC 1.18.1.3). Catalysed by 3-phenylpropionate/trans-cinnamate dioxygenase ferredoxin reductase component: thcD (MMA231_02297).

The pathway described above: Fatty acid degradation - Asticcacaulis sp. MM231
KEGG pathway astm00071
Class: Metabolism > Lipid metabolism
